Cardiolipin Biosynthesis CL(i-12:0/i-14:0/i-14:0/i-15:0) (SMP0051862, PW052770)

Organism: Homo sapiens
Category: Disease

Summary
Cardiolipin (CL) is an important component of the inner mitochondrial membrane where it constitutes about 20% of the total lipid composition. It is essential for the optimal function of numerous enzymes that are involved in mitochondrial energy metabolism. (Wikipedia) Cardiolipin biosynthesis occurs mainly in the mitochondria, but there also exists an alternative synthesis route for CDP-diacylglycerol that takes place in the endoplasmic reticulum. This second route may supplement this pathway. All membrane-localized enzymes are coloured dark green in the image. First, dihydroxyacetone phosphate (or glycerone phosphate) from glycolysis is used by the cytosolic enzyme glycerol-3-phosphate dehydrogenase [NAD(+)] to synthesize sn-glycerol 3-phosphate. Second, the mitochondrial outer membrane enzyme glycerol-3-phosphate acyltransferase esterifies an acyl-group to the sn-1 position of sn-glycerol 3-phosphate to form 1-acyl-sn-glycerol 3-phosphate (lysophosphatidic acid or LPA). Third, the enzyme 1-acyl-sn-glycerol-3-phosphate acyltransferase converts LPA into phosphatidic acid (PA or 1,2-diacyl-sn-glycerol 3-phosphate) by esterifying an acyl-group to the sn-2 position of the glycerol backbone. PA is then transferred to the inner mitochondrial membrane to continue cardiolipin synthesis. Fourth, magnesium-dependent phosphatidate cytidylyltransferase catalyzes the conversion of PA into CDP-diacylglycerol. Fifth, CDP-diacylglycerol--glycerol-3-phosphate 3-phosphatidyltransferase synthesizes phosphatidylglycerophosphate (PGP). Sixth, phosphatidylglycerophosphatase and protein-tyrosine phosphatase dephosphorylates PGP to form phosphatidylglycerol (PG). Last, cardiolipin synthase catalyzes the synthesis of cardiolipin by transferring a phosphatidyl group from a second CDP-diacylglycerol to PG. It requires a divalent metal cation cofactor. Newly synthesized cardiolipins undergo remodeling, a process carried out by the enzyme tafazzin. A mutated tafazzin gene disrupts this post-synthetic remodeling and causes Barth syndrome (BTHS), an X-linked human disease (PMID: 16973164). BTHS patients seem to lack acyl specificity and consequently, many potential cardiolipin species can exist (PMID: 16226238).

Proteins
Phosphatidate cytidylyltransferase 2 (CDS2, O95674); Cardiolipin synthase (CRLS1, Q9UJA2); CDP-diacylglycerol--glycerol-3-phosphate 3-phosphatidyltransferase, mitochondrial (PGS1, Q32NB8); Glycerol-3-phosphate acyltransferase 1, mitochondrial (GPAM, Q9HCL2); Glycerol-3-phosphate dehydrogenase [NAD(+)], cytoplasmic (GPD1, P21695); Phosphatidylglycerophosphatase and protein-tyrosine phosphatase 1 (PTPMT1, Q8WUK0); 1-acyl-sn-glycerol-3-phosphate acyltransferase epsilon (AGPAT5, Q9NUQ2)

Metabolites
CDP-DG(i-12:0/i-14:0); CDP-DG(i-14:0/i-15:0); CL(i-12:0/i-14:0/i-14:0/i-15:0); Coenzyme A; Cytidine monophosphate; Cytidine triphosphate; Dihydroxyacetone phosphate; Glycerol 3-phosphate; Hydrogen Ion; Isododecanoyl-CoA; Isotetradecanoyl-CoA; LPA(i-12:0/0:0); NAD; NADH; PA(i-12:0/i-14:0); PG(i-12:0/i-14:0); PGP(i-12:0/i-14:0); Phosphate; Pyrophosphate; Water

Steps
1. NADH + Dihydroxyacetone phosphate + Hydrogen Ion => NAD + Glycerol 3-phosphate; enzyme: Glycerol-3-phosphate dehydrogenase [NAD(+)], cytoplasmic (GPD1)
2. Isododecanoyl-CoA + Glycerol 3-phosphate => Coenzyme A + LPA(i-12:0/0:0); enzyme: Glycerol-3-phosphate acyltransferase 1, mitochondrial (GPAM)
3. LPA(i-12:0/0:0) + Isotetradecanoyl-CoA => Coenzyme A + PA(i-12:0/i-14:0); enzyme: 1-acyl-sn-glycerol-3-phosphate acyltransferase epsilon (AGPAT5)
4. PA(i-12:0/i-14:0) + Cytidine triphosphate => Pyrophosphate + CDP-DG(i-12:0/i-14:0); enzyme: Phosphatidate cytidylyltransferase 2 (CDS2); EC 2.7.7.41
5. Glycerol 3-phosphate + CDP-DG(i-12:0/i-14:0) => Cytidine monophosphate + PGP(i-12:0/i-14:0); enzyme: CDP-diacylglycerol--glycerol-3-phosphate 3-phosphatidyltransferase, mitochondrial (PGS1); EC 2.7.8.5
6. PGP(i-12:0/i-14:0) + Water => PG(i-12:0/i-14:0) + Phosphate; enzyme: Phosphatidylglycerophosphatase and protein-tyrosine phosphatase 1 (PTPMT1)
7. CDP-DG(i-14:0/i-15:0) + PG(i-12:0/i-14:0) => Cytidine monophosphate + CL(i-12:0/i-14:0/i-14:0/i-15:0); enzyme: Cardiolipin synthase (CRLS1)

Linked pathways
Glycolysis via Dihydroxyacetone phosphate

References
PMID 16678169, PMID 21173190, PMID 22409430, PMID 18238778, PMID 16460752, PMID 24549054, PMID 7772607, PMID 14702039, PMID 17974005